Teichoic acid biosynthesis - Pseudomonas putida HB3267
KEGG pathway ppuh00552
Organism: Pseudomonas putida HB3267 (Prokaryotes > Bacteria > other Gammaproteobacteria > Pseudomonas)
Derived from the reference map by orthology, which does not show that the pathway is active here.
Class: Metabolism > Glycan biosynthesis and metabolism

Reactions:
- di-trans,poly-cis-Undecaprenyl diphosphate => di-trans,poly-cis-Undecaprenyl phosphate. di-trans,poly-cis-Undecaprenyl diphosphate + H2O <=> di-trans,poly-cis-Undecaprenyl phosphate + Orthophosphate (R05627, EC 3.6.1.27). Catalysed by undecaprenyl-diphosphatase: B479_07030, B479_12235.
- UDP-N-acetyl-alpha-D-glucosamine => UDP-2-acetamido-4-dehydro-2,6-dideoxyglucose. UDP-N-acetyl-alpha-D-glucosamine <=> UDP-2-acetamido-4-dehydro-2,6-dideoxyglucose + H2O (R10266, EC 4.2.1.135). Catalysed by UDP-N-acetylglucosamine 4,6-dehydratase: B479_06985.
